Pentose phosphate pathway - Sulfitobacter sp. D7
KEGG pathway suld00030
Organism: Sulfitobacter sp. D7 (Prokaryotes > Bacteria > Alphaproteobacteria > Sulfitobacter)
Projected from a reference pathway through KEGG orthologs, so not all of it need apply to this organism.
Class: Metabolism > Carbohydrate metabolism

Pentose phosphate pathway (Pentose phosphate cycle) (module M00004, complete in this genome):
1. beta-D-Glucose 6-phosphate => D-Glucono-1,5-lactone 6-phosphate. beta-D-Glucose 6-phosphate + NADP+ <=> D-Glucono-1,5-lactone 6-phosphate + NADPH + H+ (R02736, EC 1.1.1.363, 1.1.1.49). Catalysed by glucose-6-phosphate 1-dehydrogenase: B5M07_03280, B5M07_09715. Alternatively: beta-D-Glucose 6-phosphate + NAD+ <=> D-Glucono-1,5-lactone 6-phosphate + NADH + H+ (R10907, EC 1.1.1.363). Catalysed by glucose-6-phosphate 1-dehydrogenase: B5M07_03280, B5M07_09715.
2. D-Glucono-1,5-lactone 6-phosphate => 6-Phospho-D-gluconate. D-Glucono-1,5-lactone 6-phosphate + H2O <=> 6-Phospho-D-gluconate (R02035, EC 3.1.1.31). Catalysed by 6-phosphogluconolactonase: B5M07_09710.
3. 6-Phospho-D-gluconate => D-Ribulose 5-phosphate. 6-Phospho-D-gluconate + NADP+ <=> D-Ribulose 5-phosphate + CO2 + NADPH + H+ (R01528, EC 1.1.1.44). Catalysed by 6-phosphogluconate dehydrogenase: B5M07_05805. Alternatively: 6-Phospho-D-gluconate + NAD+ <=> D-Ribulose 5-phosphate + CO2 + NADH + H+ (R10221, EC 1.1.1.343). Catalysed by 6-phosphogluconate dehydrogenase: B5M07_05805.
4. D-Ribulose 5-phosphate <=> D-Xylulose 5-phosphate (R01529, EC 5.1.3.1). Catalysed by ribulose-phosphate 3-epimerase: B5M07_03495.
5. From the product of step 3: D-Ribulose 5-phosphate <=> D-Ribose 5-phosphate. D-Ribose 5-phosphate <=> D-Ribulose 5-phosphate (R01056, EC 5.3.1.6). Catalysed by ribose 5-phosphate isomerase A: B5M07_11650; ribose 5-phosphate isomerase B: B5M07_08000.
6. D-Ribose 5-phosphate + D-Xylulose 5-phosphate <=> Sedoheptulose 7-phosphate + D-Glyceraldehyde 3-phosphate. Sedoheptulose 7-phosphate + D-Glyceraldehyde 3-phosphate <=> D-Ribose 5-phosphate + D-Xylulose 5-phosphate (R01641, EC 2.2.1.1). Catalysed by transketolase: B5M07_07980.
7. Sedoheptulose 7-phosphate + D-Glyceraldehyde 3-phosphate <=> D-Erythrose 4-phosphate + D-Fructose 6-phosphate (R08575, EC 2.2.1.2). Catalysed by transaldolase: B5M07_13260.
8. D-Erythrose 4-phosphate + D-Xylulose 5-phosphate <=> D-Fructose 6-phosphate + D-Glyceraldehyde 3-phosphate. D-Fructose 6-phosphate + D-Glyceraldehyde 3-phosphate <=> D-Erythrose 4-phosphate + D-Xylulose 5-phosphate (R01067, EC 2.2.1.1). Catalysed by transketolase: B5M07_07980.
9. D-Fructose 6-phosphate <=> alpha-D-Glucose 6-phosphate. alpha-D-Glucose 6-phosphate <=> D-Fructose 6-phosphate (R13199, EC 5.3.1.9). Catalysed by glucose-6-phosphate isomerase: B5M07_09705.
10. alpha-D-Glucose 6-phosphate <=> beta-D-Glucose 6-phosphate (R02739, EC 5.3.1.9). Catalysed by glucose-6-phosphate isomerase: B5M07_09705.

Entner-Doudoroff pathway, glucose-6P => glyceraldehyde-3P + pyruvate (module M00008, complete in this genome):
1. beta-D-Glucose 6-phosphate => D-Glucono-1,5-lactone 6-phosphate. Reaction R02736 (B5M07_03280, B5M07_09715), as in step 1 of module M00004.
2. D-Glucono-1,5-lactone 6-phosphate => 6-Phospho-D-gluconate. Reaction R02035 (B5M07_09710), as in step 2 of module M00004.
3. 6-Phospho-D-gluconate => 2-Dehydro-3-deoxy-6-phospho-D-gluconate. 6-Phospho-D-gluconate <=> 2-Dehydro-3-deoxy-6-phospho-D-gluconate + H2O (R02036, EC 4.2.1.12). Catalysed by phosphogluconate dehydratase: B5M07_03285.
4. 2-Dehydro-3-deoxy-6-phospho-D-gluconate <=> D-Glyceraldehyde 3-phosphate + Pyruvate (R05605, EC 4.1.2.14). Catalysed by 2-dehydro-3-deoxyphosphogluconate aldolase / (4S)-4-hydroxy-2-oxoglutarate aldolase: B5M07_03290.

Further reactions:
  D-Fructose 1,6-bisphosphate <=> D-Glyceraldehyde 3-phosphate. D-Fructose 1,6-bisphosphate <=> Glycerone phosphate + D-Glyceraldehyde 3-phosphate (R01068, EC 4.1.2.13). Catalysed by fructose-bisphosphate aldolase, class I: B5M07_08970.
  D-Ribose 5-phosphate <=> 5-Phospho-alpha-D-ribose 1-diphosphate. ATP + D-Ribose 5-phosphate <=> AMP + 5-Phospho-alpha-D-ribose 1-diphosphate (R01049, EC 2.7.6.1). Catalysed by ribose-phosphate pyrophosphokinase: B5M07_13770.
  D-Fructose 1,6-bisphosphate => D-Fructose 6-phosphate. D-Fructose 1,6-bisphosphate + H2O <=> D-Fructose 6-phosphate + Orthophosphate (R00762, EC 3.1.3.11). Catalysed by fructose-1,6-bisphosphatase II / sedoheptulose-1,7-bisphosphatase: B5M07_11685.
  alpha-D-Glucose 6-phosphate <=> beta-D-Fructose 6-phosphate (R02740, EC 5.3.1.9). Catalysed by glucose-6-phosphate isomerase: B5M07_09705.
  D-Gluconic acid => 2-Keto-D-gluconic acid. D-Gluconic acid + FAD <=> 2-Keto-D-gluconic acid + FADH2 (R01741, EC 1.1.99.3). Catalysed by gluconate 2-dehydrogenase alpha chain: B5M07_12770; gluconate 2-dehydrogenase gamma chain: B5M07_12775.
  D-Glycerate => 2-Phospho-D-glycerate. D-Glycerate + ATP <=> 2-Phospho-D-glycerate + ADP (R08572, EC 2.7.1.165). Catalysed by glycerate 2-kinase: B5M07_05540.
  D-Ribose <=> D-Ribose 5-phosphate. ATP + D-Ribose <=> ADP + D-Ribose 5-phosphate (R01051, EC 2.7.1.15). Catalysed by ribokinase: B5M07_00430.
  alpha-D-Ribose 1-phosphate <=> D-Ribose 5-phosphate (R01057, EC 5.4.2.2, 5.4.2.7). Catalysed by phosphopentomutase: B5M07_13475; phosphomannomutase / phosphoglucomutase: B5M07_05725.
  2-Deoxy-D-ribose 1-phosphate <=> 2-Deoxy-D-ribose 5-phosphate (R02749, EC 5.4.2.7). Catalysed by phosphopentomutase: B5M07_13475.
  2-Deoxy-D-ribose 5-phosphate <=> D-Glyceraldehyde 3-phosphate. 2-Deoxy-D-ribose 5-phosphate <=> D-Glyceraldehyde 3-phosphate + Acetaldehyde (R01066, EC 4.1.2.4). Catalysed by deoxyribose-phosphate aldolase: B5M07_02210.
  Deoxyribose <=> 2-Deoxy-D-ribose 5-phosphate. 2-Deoxy-D-ribose 5-phosphate + ADP <=> Deoxyribose + ATP (R02750, EC 2.7.1.15). Catalysed by ribokinase: B5M07_00430.
  D-Ribose 1,5-bisphosphate => 5-Phospho-alpha-D-ribose 1-diphosphate. D-Ribose 1,5-bisphosphate + ATP <=> 5-Phospho-alpha-D-ribose 1-diphosphate + ADP (R06836, EC 2.7.4.23). Catalysed by ribose 1,5-bisphosphokinase: B5M07_05405.

Modules complete in this genome:
  Pentose phosphate pathway (Pentose phosphate cycle) (M00004)
  PRPP biosynthesis, ribose-5P => PRPP (M00005)
  Pentose phosphate pathway, oxidative phase, glucose-6P => ribulose-5P (M00006)
  Pentose phosphate pathway, non-oxidative phase, fructose-6P => ribose-5P (M00007)
  Entner-Doudoroff pathway, glucose-6P => glyceraldehyde-3P + pyruvate (M00008)
